485.9947 (emmamglass/PATHGENN): Metabolism of xenobiotics by cytochrome P450
Organism: Neisseria gonorrhoeae
20 reactions and 7 genes.
The model file names no subsystems; reactions are grouped by the subsystem or pathway that their identifiers have in BiGG, VMH, KEGG or MetaCyc, so a group may be only a fragment of its pathway.
Identifiers like nmz:NMBNZ0533_1293 are KEGG genes, often of other species, which seem to stand in for this genome's matching genes.

reaction | equation | compartment | EC | gene rule | PMID
rxn32682_c: Trichloroethanol:NAD+ oxidoreductase | Chloral hydrate + NADH + H+ <-> Trichloroethanol + H2O + NAD | cytosol | 1.1.1.1 | nmz:NMBNZ0533_1293 or kpn:KPN_pKPN5p08257 or ngo:NGO1442 or std:SPPN_10495 or ngk:NGK_1317 | -
rxn16246_c: glutathione-S-transferase | 2,3-Epoxyaflatoxin B1 + GSH <-> Aflatoxin B1exo-8,9-epoxide-GSH | cytosol | 2.5.1.18 | calo:Cal7507_4477 or pin:Ping_1043 | -
rxn04895_c: 1,1-Dichloroethylene-Epoxide:Glutathione S-(Chloroepoxyethyl)Transferase [2-(S-Glutathionyl)Acetyl-Chloride-Forming] | 2,2-Dichlorooxirane + GSH <-> 2-(S-Glutathionyl)acetyl chloride + Cl- + H+ | cytosol | 2.5.1.18 | calo:Cal7507_4477 or pin:Ping_1043 | -
rxn04903_c: Trichloroethene:Glutathione S-(1,2-Dichlorovinyl)Transferase | TCE + GSH <-> DCVG + H+ + Cl- | cytosol | 2.5.1.18 | calo:Cal7507_4477 or pin:Ping_1043 | -
rxn07181_c: 2-(S-Glutathionyl)Acetyl-Chloride:Glutathione 2-(S-Glutathionyl)Acetyltransferase | GSH + 2-(S-Glutathionyl)acetyl chloride <-> 2-(S-Glutathionyl)acetyl glutathione + H+ + Cl- | cytosol | 2.5.1.18 | calo:Cal7507_4477 or pin:Ping_1043 | -
rxn04896_c: Chloroacetyl-Chloride:Glutathione S-Chloroacetyltransferase | Chloroacetyl chloride + GSH <-> S-(2-Chloroacetyl)glutathione + H+ + Cl- | cytosol | 2.5.1.18 | calo:Cal7507_4477 or pin:Ping_1043 | -
rxn04832_c: 1-Nitro-5-Hydroxy-6-Glutathionyl-5,6-Dihydronaphthalene Glutathione-Lyase (Epoxide-Forming) | 1-Nitronaphthalene-5,6-oxide + GSH <-> 1-Nitro-5-hydroxy-6-glutathionyl-5,6-dihydronaphthalene | cytosol | 2.5.1.18 | calo:Cal7507_4477 or pin:Ping_1043 | -
rxn04830_c: 1-Nitro-7-Hydroxy-8-Glutathionyl-7,8-Dihydronaphthalene Glutathione-Lyase (Epoxide-Forming) | 1-Nitronaphthalene-7,8-oxide + GSH <-> 1-Nitro-7-hydroxy-8-glutathionyl-7,8-dihydronaphthalene | cytosol | 2.5.1.18 | calo:Cal7507_4477 or pin:Ping_1043 | -
rxn04873_c: 2,3-Dihydro-2-S-Glutathionyl-3-Hydroxy Bromobenzene Glutathione-Lyase (Epoxide-Forming) | Bromobenzene-2,3-oxide + GSH <-> 2,3-Dihydro-2-S-glutathionyl-3-hydroxy bromobenzene | cytosol | 2.5.1.18 | calo:Cal7507_4477 or pin:Ping_1043 | -
rxn15652_c: 7,8-dihydro-7-hydroxy-8-S-glutathionyl-benzo[a]pyrene hydrolase | Benzo[a]pyrene-cis-7,8-dihydrodiol + GSH <-> 7,8-Dihydro-7-hydroxy-8-S-glutathionyl-benzo[a]pyrene + H2O | cytosol | 2.5.1.18 | calo:Cal7507_4477 or pin:Ping_1043 | -
rxn04811_c: (1S)-Hydroxy-(2S)-Glutathionyl-1,2-Dihydronaphthalene Glutathione-Lyase (Epoxide-Forming) | (1S,2R)-Naphthalene epoxide + GSH <-> (1S)-Hydroxy-(2S)-glutathionyl-1,2-dihydronaphthalene | cytosol | 2.5.1.18 | calo:Cal7507_4477 or pin:Ping_1043 | -
rxn04894_c: S-(2,2-Dichloro-1-Hydroxy)Ethyl-Glutathione 2,2-Dichloroacetaldehyde-Lyase (Glutathione-Forming) | 2,2-Dichloroacetaldehyde + GSH <-> S-(2,2-Dichloro-1-hydroxy)ethyl glutathione | cytosol | 2.5.1.18 | calo:Cal7507_4477 or pin:Ping_1043 | -
rxn04886_c: 4,5-Dihydro-4-Hydroxy-5-S-Glutathionyl-Benzo[A]Pyrene Glutathione-Lyase (Epoxide-Forming) | Benzo[a]pyrene-4,5-oxide + GSH <-> 4,5-Dihydro-4-hydroxy-5-S-glutathionyl-benzo[a]pyrene | cytosol | 2.5.1.18 | calo:Cal7507_4477 or pin:Ping_1043 | -
rxn31883_c: 2-Bromoacetaldehyde:Glutathione S-(Formylmethyl)Transferase | 2-Bromoacetaldehyde + GSH <-> HBr + S-(Formylmethyl)glutathione + H+ | cytosol | 2.5.1.18 | calo:Cal7507_4477 or pin:Ping_1043 | -
rxn32152_c: 1,2-Dibromoethane:Glutathione Ethylenetransferase | 1,2-Dibromoethane + GSH <-> Glutathione episulfonium ion + H+ + 2 HBr | cytosol | 2.5.1.18 | calo:Cal7507_4477 or pin:Ping_1043 | -
rxn04810_c: (1R)-Glutathionyl-(2R)-Hydroxy-1,2-Dihydronaphthalene Glutathione-Lyase (Epoxide-Forming) | GSH + (1S,2R)-Naphthalene epoxide <-> (1R)-Glutathionyl-(2R)-hydroxy-1,2-dihydronaphthalene | cytosol | 2.5.1.18 | calo:Cal7507_4477 or pin:Ping_1043 | -
rxn04872_c: 3,4-Dihydro-3-Hydroxy-4-S-Glutathionyl Bromobenzene Glutathione-Lyase (Epoxide-Forming) | Bromobenzene-3,4-oxide + GSH <-> 3,4-Dihydro-3-hydroxy-4-S-glutathionyl bromobenzene | cytosol | 2.5.1.18 | calo:Cal7507_4477 or pin:Ping_1043 | -
rxn04833_c: 1-Nitro-5-Glutathionyl-6-Hydroxy-5,6-Dihydronaphthalene Glutathione-Lyase (Epoxide-Forming) | GSH + 1-Nitronaphthalene-5,6-oxide <-> 1-Nitro-5-glutathionyl-6-hydroxy-5,6-dihydronaphthalene | cytosol | 2.5.1.18 | calo:Cal7507_4477 or pin:Ping_1043 | -
rxn04809_c: (1R)-Hydroxy-(2R)-Glutathionyl-1,2-Dihydronaphthalene Glutathione-Lyase (Epoxide-Forming) | (1R,2S)-Naphthalene epoxide + GSH <-> (1R)-Hydroxy-(2R)-glutathionyl-1,2-dihydronaphthalene | cytosol | 2.5.1.18 | calo:Cal7507_4477 or pin:Ping_1043 | -
rxn04831_c: 1-Nitro-7-Glutathionyl-8-Hydroxy-7,8-Dihydronaphthalene Glutathione-Lyase (Epoxide-Forming) | GSH + 1-Nitronaphthalene-7,8-oxide <-> 1-Nitro-7-glutathionyl-8-hydroxy-7,8-dihydronaphthalene | cytosol | 2.5.1.18 | calo:Cal7507_4477 or pin:Ping_1043 | -

Genes: nmz:NMBNZ0533_1293, kpn:KPN_pKPN5p08257, ngo:NGO1442, std:SPPN_10495, ngk:NGK_1317, calo:Cal7507_4477, pin:Ping_1043